One subsystem of Path2Models BMID000000141806, a genome-scale metabolic model of Parachlamydia acanthamoebae (strain UV7): 2 reactions and 2 genes.
The model assigns no subsystems; reactions are grouped by the KEGG pathway of their KEGG reaction, so a group may be only a fragment of its pathway. Arrows are two-way because the pipeline did not curate directions.

1. Phosphonoacetate phosphonohydrolase, EC 3.11.1.2
   H2O + hydrogen phosphonatoacetate(2-) <=> H(+) + acetate + phosphate  (intracellular)
   Genes: PUV_23870
   KEGG R00318

2. alpha-D-Ribose-1,2-cyclic-phosphate-5-phosphate + H2O <=> D-Ribose 1,5-bisphosphate, EC 3.1.4.55
   kegg_C20440 + H2O <=> alpha-D-ribose 1,5-bisphosphate  (intracellular)
   Genes: PUV_14920
   KEGG R10205

Subsystem: Phosphonate and phosphinate metabolism